Porphyrin and chlorophyll metabolism in Helicobacter pylori HPAG1
Subsystem of 357544.13 (emmamglass/PATHGENN), a genome-scale metabolic model of Helicobacter pylori HPAG1. It holds 13 reactions and 14 genes.
The model file names no subsystems; reactions are grouped by the subsystem or pathway that their identifiers have in BiGG, VMH, KEGG or MetaCyc, so a group may be only a fragment of its pathway.
The model names genes by KEGG entries, such as saci:Sinac_7157. These are probably homologs, not this organism's own genes.

1. Ferroxidase, Iron Ii:Oxygen Oxidoreductase (rxn31826_c), EC 1.16.3.1
   4 Fe2+ + O2 + 4 H+ <-> 4 fe3 + 2 H2O  (cytosol)
   Genes: saci:Sinac_7157

2. S-Adenosyl-L-Methionine:Cobalt-Precorrin-5B (C1)-Methyltransferase (rxn07587_c), EC 2.1.1.195
   Cobalt-precorrin 5B + S-Adenosyl-L-methionine <-> Cobalt-precorrin 6 + S-Adenosyl-homocysteine + H+  (cytosol)
   Genes: pth:PTH_0951 or fpra:CG447_11805

3. Anaerobic Cobalt Chelatase (rxn37661_c), EC 4.99.1.3
   Co2+ + Sirohydrochlorin <-> Cobalt-precorrin 2 + 2 H+  (cytosol)
   Genes: kal:KALB_1452

4. FCLT (rxn30378_c), EC 4.99.1.1
   Protoporphyrin + Fe2+ <-> Heme + 2 H+  (cytosol)
   Genes: hpa:HPAG1_1016

5. Magnesium-protoporphyrin IX chelatase (rxn38539_c), EC 6.6.1.1
   Mg + H2O + ATP + Protoporphyrin <-> Mg-protoporphyrin IX + ADP + Phosphate + 3 H+  (cytosol)
   Genes: stq:Spith_1491

6. CobT (rxn38087_c), EC 2.4.2.21
   Dimethylbenzimidazole + Nicotinate ribonucleotide <-> alpha-Ribazole 5'-phosphate + H+ + Niacin  (cytosol)
   Genes: bpsa:BBU_1201

7. (S)-4-Amino-5-oxopentanoate 4,5-aminomutase (rxn38136_c), EC 5.4.3.8
   L-Glutamate1-semialdehyde <-> 5-Aminolevulinate  (cytosol)
   Genes: hpa:HPAG1_0308

8. 5-Aminolevulinate hydro-lyase(adding 5-aminolevulinate and (rxn28081_c), EC 4.2.1.24
   2 5-Aminolevulinate -> 2 H2O + H+ + Porphobilinogen  (cytosol)
   Genes: hpa:HPAG1_0160

9. (4-[2-carboxyethyl]-3-[carboxymethyl]pyrrol-2-yl)methyltransferase (hydrolysing) (rxn30743_c), EC 2.5.1.61, 4.3.1.8
   4 Porphobilinogen + H2O -> 4 NH3 + Hydroxymethylbilane  (cytosol)
   Genes: hpa:HPAG1_0240

10. Hydroxymethylbilane hydro-lyase(cyclizing) (rxn31104_c), EC 4.2.1.75
   Hydroxymethylbilane <-> UroporphyrinogenIII + H2O  (cytosol)
   Genes: hpa:HPAG1_1166

11. Uroporphyrinogen Iii Decarboxylase (rxn27432_c), EC 4.1.1.37
   4 H+ + UroporphyrinogenIII -> 4 CO2 + CoproporphyrinogenIII  (cytosol)
   Genes: hpa:HPAG1_0585

12. Coproporphyrinogen-Iii:S-Adenosyl-L-Methionine Oxidoreductase(Decarboxylating) (rxn32318_c), EC 1.3.98.3, 1.3.99.22
   CoproporphyrinogenIII + 2 S-Adenosyl-L-methionine <-> 2 L-Methionine + ProtoporphyrinogenIX + 2 5'-Deoxyadenosine + 2 CO2  (cytosol)
   Genes: hph:HPLT_06135 or hpa:HPAG1_0650

13. RXN-10642 (rxn35415_c), EC 4.1.1.37
   UroporphyrinogenI + 4 H+ -> CoproporphyrinogenI + 4 CO2  (cytosol)
   Genes: hpa:HPAG1_0585

Genes: hph:HPLT_06135, hpa:HPAG1_0650, hpa:HPAG1_0240, saci:Sinac_7157, pth:PTH_0951, fpra:CG447_11805, kal:KALB_1452, hpa:HPAG1_1016, stq:Spith_1491, bpsa:BBU_1201, hpa:HPAG1_1166, hpa:HPAG1_0160, hpa:HPAG1_0308, hpa:HPAG1_0585